Model Exported from COBRA Toolbox (emilpaulitz/PCM): genome-scale metabolic model of an organism or community that the file does not name
File Shahdara.pcm.v2.xml in the GitHub repository emilpaulitz/PCM.

The model has 1411 reactions, 965 metabolites and 531 genes. Metabolites by compartment: chloroplast 650, cytosol 105, chloroplastMembrane 101, plastoglobuli 96, outerChloroplastEnvelopeMembrane 12, thylakoidLumen 1.

Subsystems (reactions, genes):
- SLIME pseudo reaction: 210, 0
- lipid remodeling, cold stress: 153, 2
- transport: 113, 9
- export: 80, 0
- Reactions with no subsystem: 68, 49
- Nucleotide metabolism: 45, 13
- fatty acid synthesis: 42, 23
- import: 38, 0
- 2-Oxocarboxylic acid metabolism: 37, 26
- Carotenoid metabolism: 37, 12
- Purine metabolism: 32, 25
- Pyrimidine metabolism: 31, 9
- porphyrin and chlorophyll metabolism: 29, 28
- galactolipid synthesis, prokaryotic pathway: 26, 4
- exchange: 26, 0
- Starch and sucrose metabolism: 24, 24
- Cysteine and methionine metabolism: 24, 16
- Glycine, serine and threonine metabolism: 22, 22
- Arginine and proline metabolism: 21, 21
- Aminoacyl-tRNA biosynthesis: 21, 15
- Alanine, aspartate and glutamate metabolism: 20, 17
- Valine, leucine and isoleucine biosynthesis: 20, 15
- terpenoid backbone biosynthesis: 20, 18
- Calvin-Benson cycle: 18, 25
- Ubiquinone and other terpenoid-quinone biosynthesis: 18, 11
- Phenylalanine, tyrosine and tryptophan biosynthesis: 16, 19
- Thiamine metabolism: 16, 5
- pseudo reaction: 15, 0
- Pyruvate metabolism: 15, 8
- Selenocompound metabolism: 15, 10
- Glycolysis / Gluconeogenesis: 13, 12
- Riboflavin metabolism: 12, 5
- Nicotinate and nicotinamide metabolism: 12, 2
- MetaCyc:gluconeogenesis I: 11, 14
- MetaCyc:glycolysis I (from glucose 6-phosphate): 11, 18
- MetaCyc:Calvin-Benson-Bassham cycle: 11, 20
- galactolipid synthesis, eukaryotic pathway: 11, 3
- Phylloquinone biosynthesis: 11, 2
- MetaCyc:glycolysis II (from fructose 6-phosphate): 10, 17
- MetaCyc:L-arginine biosynthesis II (acetyl cycle): 10, 11
- MetaCyc:glycolysis IV: 9, 16
- Fructose and mannose metabolism: 9, 5
- MetaCyc:methylerythritol phosphate pathway II: 9, 8
- Vitamin B6 metabolism: 9, 3
- Glyoxylate and dicarboxylate metabolism: 8, 5
- Nitrogen metabolism: 8, 8
- Water-water cycle: 8, 48
- Glutathione metabolism: 8, 7
- Lysine biosynthesis: 8, 8
- MetaCyc:Rubisco shunt: 8, 16
- Pentose phosphate pathway: 8, 4
- Oxidative phosphate pentose cycle: 8, 10
- Histidine metabolism: 8, 8
- MetaCyc:L-histidine biosynthesis: 8, 8
- MetaCyc:vitamin E biosynthesis (tocopherols): 8, 5
- Strigol biosynthesis: 8, 4
- Lightreactions: 7, 69
- MetaCyc:TCA cycle variation V (plant): 7, 2
- photorespiration: 7, 9
- MetaCyc:L-lysine biosynthesis VI: 7, 9
- MetaCyc:sucrose biosynthesis I (from photosynthesis): 7, 9
- Sulfur metabolism: 7, 5
- Galactose metabolism: 7, 1
- Pantothenate and CoA biosynthesis: 7, 6
- Shikimate Pathway: 7, 8
- IMP synthesis: 7, 7
- MetaCyc:pyridoxal 5'-phosphate salvage II (plants): 7, 2
- MetaCyc:2-carboxy-1,4-naphthoquinol biosynthesis: 7, 4
- MetaCyc:serotonin and melatonin biosynthesis II: 7, 2
- MetaCyc:NAD de novo biosynthesis I: 6, 2
- MetaCyc:L-tryptophan biosynthesis: 6, 10
- MetaCyc:L-leucine biosynthesis: 6, 8
- MetaCyc:methylerythritol phosphate pathway I: 6, 7
- MetaCyc:sucrose biosynthesis II: 6, 3
- starch degradation: 6, 9
- terpenoid backbone biosynthesis, MEP/DOXP pathway: 6, 4
- THF biosynthesis: 6, 5
- cytokinin biosynthesis: 6, 1
- MetaCyc:pyridoxal 5'-phosphate salvage I: 6, 2
- MetaCyc:1,4-dihydroxy-2-naphthoate biosynthesis II (plants): 6, 3
- MetaCyc:vitamin E biosynthesis (tocotrienols): 6, 3
- Diterpenoid biosynthesis: 6, 2
- MetaCyc:L-valine biosynthesis: 5, 4
- MetaCyc:L-citrulline biosynthesis: 5, 6
- MetaCyc:TCA cycle II (plants and fungi): 5, 2
- MetaCyc:flavin biosynthesis I (bacteria and plants): 5, 4
- MetaCyc:urea cycle: 5, 6
- MetaCyc:inosine-5'-phosphate biosynthesis II: 5, 5
- MetaCyc:chorismate biosynthesis from 3-dehydroquinate: 5, 4
- MetaCyc:L-ornithine biosynthesis I: 5, 5
- ABA precursors: 5, 3
- MetaCyc:D-galactose degradation I (Leloir pathway): 5, 1
- starch synthesis: 5, 9
- MetaCyc:stachyose degradation: 5, 1
- diacylglycerol synthesis, chloroplast: 5, 1
- glycerolipid metabolism: 5, 2
- MetaCyc:NAD salvage (plants): 5, 1
- Plastoquinone biosynthesis: 5, 10
- MetaCyc:pyrimidine deoxyribonucleotides de novo biosynthesis I: 5, 3
- MetaCyc:pyrimidine deoxyribonucleotides de novo biosynthesis II: 5, 3
- Porphyrin metabolism: 5, 5
- chlorophyll degradation: 5, 3
- MetaCyc:pyrimidine ribonucleotides interconversion: 4, 2
- MetaCyc:guanosine ribonucleotides de novo biosynthesis: 4, 2
- MetaCyc:L-tyrosine biosynthesis II: 4, 4
- glycerophospholipid metabolism: 4, 0
- Inositol phosphate metabolism: 4, 3
- MetaCyc:5-aminoimidazole ribonucleotide biosynthesis I: 4, 6
- MetaCyc:L-arginine biosynthesis I (via L-ornithine): 4, 5
- MetaCyc:photorespiration I: 4, 7
- MetaCyc:photorespiration III: 4, 7
- MetaCyc:L-phenylalanine biosynthesis II: 4, 7
- MetaCyc:tetrapyrrole biosynthesis I (from glutamate): 4, 5
- MetaCyc:GDP-mannose biosynthesis: 4, 1
- MetaCyc:starch biosynthesis: 4, 7
- MetaCyc:sucrose degradation II (sucrose synthase): 4, 3
- MetaCyc:3,8-divinyl-chlorophyllide a biosynthesis I (aerobic, light-dependent): 4, 6
- MetaCyc:heme b biosynthesis I (aerobic): 4, 7
- MetaCyc:L-methionine biosynthesis II: 4, 2
- MetaCyc:NAD(P)/NADPH interconversion: 4, 1
- phosphatidylglycerol synthesis, chloroplast: 4, 7
- Butanoate metabolism: 4, 0
- C5-Branched dibasic acid metabolism: 4, 3
- MetaCyc:thiamine diphosphate biosynthesis IV (eukaryotes): 4, 1
- MetaCyc:NAD salvage pathway V (PNC V cycle): 4, 0
- MetaCyc:Inorganic Nitrogen Assimilation: 3, 4
- MetaCyc:nitrogen remobilization from senescing leaves: 3, 4
- MetaCyc:adenosine ribonucleotides de novo biosynthesis: 3, 4
- MetaCyc:reactive oxygen species degradation: 3, 2
- MetaCyc:glyoxylate cycle: 3, 2
- MetaCyc:L-serine biosynthesis I: 3, 6
- MetaCyc:gamma-glutamyl cycle (plant pathway): 3, 4
- MetaCyc:pentose phosphate pathway (non-oxidative branch) I: 3, 4
- Glucosinolate biosynthesis: 3, 1
- Valine, leucine and isoleucine degradation: 3, 1
- MetaCyc:ornithine-citrulline shuttle: 3, 4
- MetaCyc:L-isoleucine biosynthesis I (from threonine): 3, 3
- MetaCyc:L-Ndelta-acetylornithine biosynthesis: 3, 1
- MetaCyc:L-arginine degradation VI (arginase 2 pathway): 3, 1
- MetaCyc:S-adenosyl-L-methionine salvage II: 3, 1
- MetaCyc:UDP-alpha-D-glucose biosynthesis: 3, 2
- MetaCyc:glucose and glucose-1-phosphate degradation: 3, 1
- MetaCyc:assimilatory sulfate reduction II: 3, 7
- sulfur assimilation: 3, 7
- MetaCyc:assimilatory sulfate reduction IV: 3, 7
- MetaCyc:D-galactose detoxification: 3, 0
- lysine synthesis: 3, 4
- sulfolipid synthesis, prokaryotic pathway: 3, 4
- MetaCyc:jasmonic acid biosynthesis: 3, 7
- oxylipin metabolism: 3, 7
- Redox cofactors: 3, 2
- MetaCyc:trans-zeatin biosynthesis: 3, 1
- MetaCyc:pyrimidine ribonucleosides salvage I: 3, 2
- MetaCyc:pyrimidine deoxyribonucleotide phosphorylation: 3, 3
- MetaCyc:phytyl diphosphate biosynthesis: 3, 10
- MetaCyc:phylloquinol biosynthesis: 3, 3
- Biosynthesis of various nucleotide sugars: 3, 1
- MetaCyc:thiazole component of thiamine diphosphate biosynthesis III: 3, 1
- MetaCyc:uracil degradation I (reductive): 3, 1
- Cyanoamino acid metabolism: 3, 0
- MetaCyc:L-glutamate degradation IV: 3, 0
- HCN detoxification: 3, 0
- MetaCyc:5-deoxystrigol biosynthesis: 3, 3
- 5'-Deoxyadenosine salvage: 3, 1
- MetaCyc:ammonia assimilation cycle II: 2, 4
- MetaCyc:glutamate-glutamine shuttle: 2, 4
- MetaCyc:ammonia assimilation cycle I: 2, 2
- MetaCyc:glutathione-peroxide redox reactions: 2, 2
- MetaCyc:UTP and CTP de novo biosynthesis: 2, 2
- MetaCyc:superoxide radicals degradation: 2, 1
- MetaCyc:malate-oxaloacetate shuttle II: 2, 2
- MetaCyc:L-homoserine biosynthesis: 2, 4
- MetaCyc:CMP phosphorylation: 2, 1
- MetaCyc:pentose phosphate pathway (oxidative branch) I: 2, 5
- MetaCyc:glutathione biosynthesis: 2, 2
- MetaCyc:purine deoxyribonucleosides salvage: 2, 4
- MetaCyc:L-citrulline degradation: 2, 3
- MetaCyc:L-threonine biosynthesis: 2, 3
- MetaCyc:3-dehydroquinate biosynthesis I: 2, 4
- MetaCyc:L-proline biosynthesis III (from L-ornithine): 2, 0
- MetaCyc:seleno-amino acid biosynthesis (plants): 2, 2
- MetaCyc:beta-carotene biosynthesis: 2, 0
- MetaCyc:violaxanthin, antheraxanthin and zeaxanthin interconversion: 2, 1
- MetaCyc:neoxanthin biosynthesis: 2, 2
- MetaCyc:zeaxanthin biosynthesis: 2, 2
- MetaCyc:GDP-alpha-D-glucose biosynthesis: 2, 1
- MetaCyc:dTDP-beta-L-rhamnose biosynthesis: 2, 1
- MetaCyc:sulfate activation for sulfonation: 2, 6
- pyrophosphate recycling: 2, 2
- NAD synthesis: 2, 1
- pyruvate decarboxylation: 2, 5
- lysophosphatidic acid synthesis, chloroplast: 2, 1
- phosphatidic acid synthesis, chloroplast: 2, 1
- sulfolipid synthesis, eukaryotic pathway: 2, 3
- MetaCyc:trans, trans-farnesyl diphosphate biosynthesis: 2, 7
- MetaCyc:alpha-carotene biosynthesis: 2, 1
- MetaCyc:4-aminobenzoate biosynthesis I: 2, 5
- MetaCyc:tetrahydrofolate biosynthesis II: 2, 5
- MetaCyc:L-tyrosine degradation I: 2, 6
- MetaCyc:pyrimidine salvage pathway: 2, 3
- MetaCyc:myo-inositol biosynthesis: 2, 2
- MetaCyc:hydroxymethylpyrimidine salvage: 2, 1
- MetaCyc:4-amino-2-methyl-5-diphosphomethylpyrimidine biosynthesis I: 2, 1
- MetaCyc:trans-lycopene biosynthesis II (oxygenic phototrophs and green sulfur bacteria): 2, 2
- MetaCyc:L-arginine degradation I (arginase pathway): 2, 1
- Salicylic acid biosynthesis: 2, 2
- MetaCyc:trehalose biosynthesis I: 2, 0
- MetaCyc:putrescine biosynthesis I: 2, 3
- MetaCyc:homocysteine and cysteine interconversion: 2, 0
- MetaCyc:1D-myo-inositol hexakisphosphate biosynthesis III (Spirodela polyrrhiza): 2, 0
- MetaCyc:pyrimidine deoxyribonucleosides salvage: 2, 0
- Ascorbate and aldarate metabolism: 2, 1
- MetaCyc:phytochromobilin biosynthesis: 2, 1
- Monoterpenoid biosynthesis: 2, 1
- MetaCyc:ent-kaurene biosynthesis I: 2, 2
- MetaCyc:D-serine degradation: 2, 0
- MetaCyc:L-methionine degradation I (to L-homocysteine): 2, 0
- MetaCyc:UTP and CTP dephosphorylation I: 2, 0
- MetaCyc:adenosine nucleotides degradation I: 2, 0
- MetaCyc:pseudouridine degradation: 2, 0
- MetaCyc:4-aminobutanoate degradation I: 2, 0
- MetaCyc:cyanide detoxification I: 2, 0
- MetaCyc:L-glutamate biosynthesis V: 1, 3
- MetaCyc:L-glutamate biosynthesis IV: 1, 1
- MetaCyc:glycine degradation: 1, 1
- MetaCyc:L-glutamine degradation I: 1, 4
- MetaCyc:malate-oxaloacetate shuttle I: 1, 1
- MetaCyc:L-aspartate biosynthesis: 1, 2
- MetaCyc:L-aspartate degradation I: 1, 2
- MetaCyc:L-phenylalanine degradation III: 1, 2
- MetaCyc:glycerol-3-phosphate shuttle: 1, 0
- MetaCyc:L-cysteine biosynthesis I: 1, 1
- MetaCyc:L-leucine degradation I: 1, 1
- MetaCyc:mevalonate pathway I (eukaryotes and bacteria): 1, 2
- MetaCyc:adenosine deoxyribonucleotides de novo biosynthesis I: 1, 1
- MetaCyc:photosynthesis light reactions I (plastocyanin): 1, 2
- MetaCyc:L-valine degradation I: 1, 1
- MetaCyc:L-phenylalanine biosynthesis III (cytosolic, plants): 1, 4
- Fatty acid metabolism: 1, 1
- MetaCyc:L-isoleucine degradation I: 1, 1
- MetaCyc:UDP-N-acetyl-D-glucosamine biosynthesis II: 1, 1
- MetaCyc:sucrose degradation III (sucrose invertase): 1, 1
- MetaCyc:gallate biosynthesis: 1, 1
- MetaCyc:L-proline biosynthesis I (from L-glutamate): 1, 0
- MetaCyc:L-proline degradation I: 1, 0
- MetaCyc:abscisic acid biosynthesis: 1, 1
- MetaCyc:ascorbate glutathione cycle: 1, 2
- MetaCyc:CO2 fixation into oxaloacetate (anaplerotic): 1, 1
- MetaCyc:cyanate degradation: 1, 1
- MetaCyc:UMP biosynthesis I: 1, 2
- UMP synthesis: 1, 2
- MetaCyc:L-glutamine biosynthesis I: 1, 1
- glutamine synthesis: 1, 1
- THF recycling: 1, 0
- MetaCyc:NADP biosynthesis: 1, 1
- NADP synthesis: 1, 1
- MetaCyc:nitrate reduction II (assimilatory): 1, 1
- nitrate assimilation: 1, 1
- PRPP synthesis: 1, 4
- ADN salvage: 1, 1
- MetaCyc:UDP-alpha-D-galactose biosynthesis: 1, 0
- UDP-galactose synthesis: 1, 0
- CDP-diacylglycerol synthesis, chloroplast: 1, 2
- phosphatidylglycerophosphate synthesis, chloroplast: 1, 1
- MetaCyc:sulfoquinovosyl diacylglycerol biosynthesis: 1, 1
- lipid remodeling, heat shock stress: 1, 0
- MetaCyc:alpha-linolenate metabolites biosynthesis: 1, 3
- MetaCyc:traumatin and (Z)-3-hexen-1-yl acetate biosynthesis: 1, 3
- MetaCyc:geranyl diphosphate biosynthesis: 1, 0
- MetaCyc:polyisoprenoid biosynthesis: 1, 7
- MetaCyc:geranylgeranyl diphosphate biosynthesis: 1, 9
- MetaCyc:plaunotol biosynthesis: 1, 9
- MetaCyc:lutein biosynthesis: 1, 0
- MetaCyc:L-asparagine biosynthesis I: 1, 0
- MetaCyc:adenine and adenosine salvage II: 1, 1
- MetaCyc:S-methyl-5-thio-alpha-D-ribose 1-phosphate degradation I: 1, 1
- MetaCyc:ethanol degradation II: 1, 1
- MetaCyc:3-(4-hydroxyphenyl)pyruvate biosynthesis: 1, 5
- MetaCyc:gamma-glutamyl cycle: 1, 2
- MetaCyc:glutathione degradation: 1, 2
- MetaCyc:guanosine deoxyribonucleotides de novo biosynthesis I: 1, 3
- MetaCyc:methylglyoxal degradation I: 1, 1
- MetaCyc:methylglyoxal degradation VIII: 1, 1
- MetaCyc:glycine betaine biosynthesis III (plants): 1, 1
- MetaCyc:selenate reduction: 1, 4
- Carotenoid biosynthesis: 1, 1
- MetaCyc:nonaprenyl diphosphate biosynthesis I: 1, 0
- MetaCyc:nonaprenyl diphosphate biosynthesis II: 1, 2
- MetaCyc:putrescine biosynthesis III: 1, 1
- MetaCyc:salicylate biosynthesis I: 1, 2
- MetaCyc:salicylate biosynthesis II: 1, 2
- MetaCyc:pyrimidine nucleobases salvage I: 1, 1
- MetaCyc:putrescine biosynthesis II: 1, 2
- MetaCyc:acetyl-CoA biosynthesis from citrate: 1, 0
- MetaCyc:sulfite oxidation IV (sulfite oxidase): 1, 0
- Benzoate degradation: 1, 0
- Degradation of aromatic compounds: 1, 0
- Dioxin degradation: 1, 0
- Xylene degradation: 1, 0
- MetaCyc:L-alanine degradation II (to D-lactate): 1, 1
- MetaCyc:L-glutamate degradation I: 1, 1
- Tryptophan metabolism: 1, 2
- MetaCyc:monoterpene biosynthesis: 1, 0
- MetaCyc:NADH repair (eukaryotes): 1, 1
- MetaCyc:NADPH repair (eukaryotes): 1, 1
- MetaCyc:S-adenosyl-L-methionine biosynthesis: 1, 0
- MetaCyc:ethene biosynthesis I (plants): 1, 0
- MetaCyc:adenine and adenosine salvage VI: 1, 0
- MetaCyc:L-ornithine biosynthesis II: 1, 0
- MetaCyc:guanosine nucleotides degradation I: 1, 0
- MetaCyc:guanosine nucleotides degradation II: 1, 0
- MetaCyc:hexaprenyl diphosphate biosynthesis: 1, 0
- MetaCyc:heptaprenyl diphosphate biosynthesis: 1, 0
- MetaCyc:plastoquinol-9 biosynthesis I: 1, 1
- MetaCyc:octaprenyl diphosphate biosynthesis: 1, 0
- MetaCyc:pyrimidine deoxyribonucleotides dephosphorylation: 1, 0
- MetaCyc:pyrimidine ribonucleosides salvage II: 1, 0
- MetaCyc:urea degradation II: 1, 0
- MetaCyc:GDP-L-fucose biosynthesis I (from GDP-D-mannose): 1, 1
- MetaCyc:L-asparagine degradation I: 1, 0
- MetaCyc:guanine and guanosine salvage III: 1, 0
- MetaCyc:4-aminobutanoate degradation IV: 1, 0
- Tyrosine metabolism: 1, 0
- MetaCyc:cyanide degradation: 1, 0
- MetaCyc:D-mannose degradation I: 1, 0
- MetaCyc:mannitol biosynthesis: 1, 0
- MetaCyc:mannitol degradation II: 1, 0
- MetaCyc:glycerol degradation I: 1, 0
- MetaCyc:L-serine biosynthesis II: 1, 0
- MetaCyc:glycine biosynthesis: 1, 0
- Propanoate metabolism: 1, 0

Biomass reaction BiomassRxn (biomass): 5 H2O, water + 10 Adenosine 5-triphosphate + Nicotinamide adenine dinucleotide + 6 Nicotinamide adenine dinucleotide phosphate - reduced + 2.5 O2, oxygen + Glucose + 5 H+, proton + Pigments + Proteins + Lipid + Starch, X+5 glucose units + Secondary metabolites and precursors prod. in chloroplast + Nucleotides lump metabolite => 5 Nicotinamide adenine dinucleotide phosphate + 10 Adenosine 5-diphosphate + 10 Orthophosphate

Biomass reaction PigmentPool (biomass): 0.1305 beta-Carotene + [PR010401] Chlorophyll_a + 0.3212 [PR010401] Chlorophyll_b + 0.0112 Zeaxanthin + 0.0112 Antheraxanthin + 0.1497 Lutein + 0.0596 neoxanthin + 0.0112 Violaxanthin + 0.1 epsilon-Carotene + 0.1 7,8-Dihydro-beta-carotene + 0.1 (3Z)-Phytochromobilin => Pigments